One subsystem of Xanthomonas_campestris_pv._campestris_str._ATCC_33913_SEED_model (yw595/SEED), a genome-scale metabolic model of Xanthomonas campestris pv. campestris str. ATCC 33913: 55 reactions and 35 genes.
The model file names no subsystems; reactions are grouped by the subsystem or pathway that their identifiers have in BiGG, VMH, KEGG or MetaCyc, so a group may be only a fragment of its pathway.

reaction | equation | compartment | EC | gene rule | PMID
ADPribose ribophosphohydrolase | H2O + ADPribose => AMP + ribose-5-phosphate | cytosol | 3.6.1.13 | (peg.911) or (peg.3685) | -
ATP:nucleoside-diphosphate phosphatransferase | ATP + IDP <=> ADP + ITP | cytosol | 2.7.4.6 | peg.2116 | -
Inosine 5'-triphosphate pyrophosphohydrolase | H2O + ITP => PPi + IMP | cytosol | 3.6.1.8 | peg.3083 | -
IMP:NAD+ oxidoreductase | H2O + NAD + IMP <=> NADH + H+ + XMP | cytosol | 1.1.1.205 | peg.2333 | -
Xanthosine-5'-phosphate:L-glutamine amido-ligase (AMP-forming) | H2O + ATP + L-Glutamine + XMP => PPi + AMP + L-Glutamate + H+ + GMP | cytosol | 6.3.5.2 | (peg.2331) or (peg.4382) | -
Guanosine 5'-monophosphate phosphohydrolase | H2O + GMP => Phosphate + H+ + Guanosine | cytosol | 3.1.3.5 | peg.1660 | -
Guanosine ribohydrolase | H2O + Guanosine <=> D-Ribose + Guanine | cytosol | 3.2.2.1 | (peg.323) or (peg.3459) or (peg.1102) | -
Adenosine ribohydrolase | H2O + Adenosine <=> D-Ribose + Adenine | cytosol | 3.2.2.1 | (peg.323) or (peg.3459) or (peg.1102) | -
Inosine ribohydrolase | H2O + Inosine <=> D-Ribose + HYXN | cytosol | 3.2.2.1 | (peg.323) or (peg.3459) or (peg.1102) | -
Xanthosine ribohydrolase | H2O + Xanthosine <=> D-Ribose + XAN | cytosol | 3.2.2.1 | (peg.323) or (peg.3459) or (peg.1102) | -
XMP:pyrophosphate phosphoribosyltransferase | PRPP + XAN => PPi + XMP | cytosol | 2.4.2.8 | peg.1375 | -
Xanthosine 5'-phosphate phosphohydrolase | H2O + XMP => Phosphate + H+ + Xanthosine | cytosol | 3.1.3.5 | peg.1660 | -
IMP:pyrophosphate phosphoribosyltransferase | PRPP + HYXN => PPi + IMP | cytosol | 2.4.2.8 | peg.1375 | -
IMP:L-aspartate ligase (GDP-forming) | GTP + L-Aspartate + IMP => Phosphate + GDP + 2 H+ + Adenylosuccinate | cytosol | 6.3.4.4 | peg.1118 | -
N6-(1,2-Dicarboxyethyl)AMP AMP-lyase | Adenylosuccinate <=> AMP + Fumarate | cytosol | 4.3.2.2 | peg.1600 | -
1-(5'-Phosphoribosyl)-5-amino-4-(N-succinocarboxamide)-imidazole | SAICAR <=> Fumarate + AICAR | cytosol | 4.3.2.2 | peg.1600 | -
10-Formyltetrahydrofolate:5'-phosphoribosyl-5-amino-4- | 10-Formyltetrahydrofolate + AICAR <=> Tetrahydrofolate + FAICAR | cytosol | 2.1.2.3 | peg.546 | -
10-Formyltetrahydrofolate:5'-phosphoribosylglycinamide | 10-Formyltetrahydrofolate + GAR <=> H+ + Tetrahydrofolate + N-Formyl-GAR | cytosol | 2.1.2.2 | peg.2979 | -
5'-Phosphoribosylformylglycinamide:L-glutamine amido-ligase | H2O + ATP + L-Glutamine + N-Formyl-GAR => ADP + Phosphate + L-Glutamate + H+ + 5'-Phosphoribosylformylglycinamidine | cytosol | 6.3.5.3 | peg.719 | -
2-(Formamido)-N1-(5-phosphoribosyl)acetamidine cyclo-ligase | ATP + 5'-Phosphoribosylformylglycinamidine <=> ADP + Phosphate + H+ + AIR | cytosol | 6.3.3.1 | peg.2977 | -
IMP 1,2-hydrolase (decyclizing) | H2O + IMP <=> FAICAR | cytosol | 2.1.2.3, 3.5.4.10 | peg.546 | -
Inosine 5'-monophosphate phosphohydrolase | H2O + IMP => Phosphate + H+ + Inosine | cytosol | 3.1.3.5 | peg.1660 | -
AMP:pyrophosphate phosphoribosyltransferase | PRPP + Adenine => PPi + AMP | cytosol | 2.4.2.8 | peg.2433 | -
GMP:pyrophosphate phosphoribosyltransferase | PRPP + Guanine => PPi + GMP | cytosol | 2.4.2.7 | peg.1375 | -
ATP:(d)GMP phosphotransferase | ATP + GMP <=> ADP + GDP | cytosol | 2.7.4.8 | peg.3472 | -
XTP pyrophosphohydrolase | H2O + XTP => PPi + XMP | cytosol | 3.6.1.19 | peg.3083 | -
5-Phosphoribosylamine:pyrophosphate phosphoribosyltransferase | H2O + L-Glutamine + PRPP => PPi + L-Glutamate + 5-Phosphoribosylamine | cytosol | 2.4.2.14 | peg.1027 | -
5-Phospho-D-ribosylamine:glycine ligase (ADP-forming) | ATP + Glycine + 5-Phosphoribosylamine => ADP + Phosphate + H+ + GAR | cytosol | 6.3.4.13 | peg.544 | -
ATP:sulfate adenylyltransferase | ATP + Sulfate + H+ <=> PPi + APS | cytosol | 2.7.7.4 | peg.3387 and peg.3388 | -
ATP:adenylylsulfate 3'-phosphotransferase | ATP + APS <=> ADP + 3-phosphoadenylylsulfate | cytosol | 2.7.1.25 | peg.3387 | -
ATP:AMP phosphotransferase | ATP + AMP <=> 2 ADP | cytosol | 2.7.4.3 | peg.3519 | -
1-(5-Phospho-D-ribosyl)-5-amino-4-imidazolecarboxylate carboxy-lyase | H+ + 5'-Phosphoribosyl-4-carboxy-5-aminoimidazole => CO2 + AIR | cytosol | 4.1.1.21 | peg.2668 and peg.2669 | -
2'-Deoxyinosine-5'-triphosphate pyrophosphohydrolase | H2O + dITP => PPi + dIMP | cytosol | 3.6.1.19 | peg.3083 | -
Ribonucleotide reductase: GDP | GDP + trdrd => H2O + dGDP + trdox | cytosol | 1.17.4.1 | peg.4268 and peg.4269 | -
ATP:(d)GMP phosphotransferase | ATP + dGMP <=> ADP + dGDP | cytosol | 2.7.4.8 | peg.3472 | -
ATP:nucleoside-diphosphate phosphatransferase | ATP + dGDP <=> ADP + dGTP | cytosol | 2.7.4.6 | peg.2116 | -
2'-Deoxyguanosine 5'-triphosphate pyrophosphohydrolase | H2O + dGTP => PPi + dGMP | cytosol | 3.6.1.19 | peg.3083 | -
2'-Deoxyguanosine 5'-monophosphate phosphohydrolase | H2O + dGMP => Phosphate + H+ + Deoxyguanosine | cytosol | 3.1.3.5 | peg.1660 | -
ATP pyrophosphate-lyase (cyclizing) | ATP => PPi + cAMP | cytosol | 4.6.1.1 | peg.267 | -
ATP:GTP 3'-pyrophosphotransferase | ATP + GTP <=> AMP + Guanosine 5'-triphosphate,3'-diphosphate | cytosol | 2.7.6.5 | (peg.3470) or (peg.3140) | -
Guanosine-3',5'-bis(diphosphate) 3'-pyrophosphohydrolase | H2O + Guanosine 3',5'-bis(diphosphate) => PPi + GDP | cytosol | 3.1.7.2 | peg.3470 | -
Ribonucleotide reductase: ADP | ADP + trdrd => H2O + dADP + trdox | cytosol | 1.17.4.1 | peg.4268 and peg.4269 | -
ATP:nucleoside-diphosphate phosphatransferase | ATP + dADP <=> ADP + dATP | cytosol | 2.7.4.6 | peg.2116 | -
ATP:AMP phosphotransferase | ATP + dAMP <=> ADP + dADP | cytosol | 2.7.4.3 | peg.3519 | -
2'-Deoxyadenosine 5'-monophosphate phosphohydrolase | H2O + dAMP => Phosphate + H+ + Deoxyadenosine | cytosol | 3.1.3.5 | peg.1660 | -
Deoxyadenosine aminohydrolase | H2O + H+ + Deoxyadenosine => NH3 + Deoxyinosine | cytosol | 3.5.4.4 | peg.324 | -
Guanosine 5'-triphosphate pyrophosphohydrolase | H2O + GTP => PPi + GMP | cytosol | 3.6.1.8 | peg.3083 | -
1-(5-Phosphoribosyl)-5-amino-4-carboxyimidazole:L-aspartate ligase | ATP + L-Aspartate + 5'-Phosphoribosyl-4-carboxy-5-aminoimidazole => ADP + Phosphate + 2 H+ + SAICAR | cytosol | 6.3.2.6 | peg.499 | -
P1,P4-Bis(5'-nucleosyl)-tetraphosphate nucleotidebisphosphohydrolase | H2O + AppppA => 2 ADP | cytosol | 3.6.1.41 | peg.859 | -
Adenosine 5'-monophosphate phosphohydrolase | H2O + AMP => Phosphate + H+ + Adenosine | cytosol | 3.1.3.5 | peg.1660 | -
Adenosine aminohydrolase | H2O + H+ + Adenosine => NH3 + Inosine | cytosol | 3.5.4.4 | peg.324 | -
ATP:nucleoside-diphosphate phosphatransferase | ATP + GDP <=> ADP + GTP | cytosol | 2.7.4.6 | peg.2116 | -
ATP phosphohydrolase (protein-secreting) | H2O + ATP => ADP + Phosphate + H+ | cytosol | 3.6.1.3 | none (spontaneous) | -
rxn04457 | H+ + 5-Hydroxy-2-oxo-4-ureido-2,5-dihydro-1H-imidazole-5-carboxylate => CO2 + (R)-Allantoin | cytosol | - | none (spontaneous) | -
rxn04456 | H+ + 5-Hydroxy-2-oxo-4-ureido-2,5-dihydro-1H-imidazole-5-carboxylate => CO2 + Allantoin | cytosol | 4.1.1.- | none (spontaneous) | -

Subsystem: Purine metabolism